Sulfur cycle - Prochlorococcus marinus AS9601
KEGG pathway pmb01320
Organism: Prochlorococcus marinus AS9601 (Prokaryotes > Bacteria > Cyanobacteriota > Prochlorococcus)
Projected from a reference pathway through KEGG orthologs, so not all of it need apply to this organism.
Class: Pathway map

Sulfur is one of the six most common chemical elements CHNOPS that constitute living organisms. This map shows a biogeochemical cycle of sulfur compounds and how different microorganisms are responsible for chemical transformations under different environments including atmospheric, hydrospheric and lithospheric environments. Details of chemical reactions and responsible enzymes are shown in map00920 for Sulfur metabolism. Here chemical transformations are represented by KEGG modules, including sulfur reduction from elemental sulfur to hydrogen sulfide by sulfur-reducing bacteria and archaea, sulfide oxidation from hydrogen sulfide to elemental sulfur by sulfur-oxidizing phototrophs, sulfur oxidataion from thiosulfate to sulfate by sulfur-oxidizing chemotrophs, dissimilatory sulfate reduction by sulfate-reducing bacteria and archaea, and assimilatory sulfate reduction by both prokaryotes and eukaryotes excluding animals.

## Assimilatory sulfate reduction, sulfate => H2S (module M00176, complete in this genome)
(1) Sulfate => Adenylyl sulfate. ATP + Sulfate <=> Diphosphate + Adenylyl sulfate (R00529, EC 2.7.7.4). Catalysed by sulfate adenylyltransferase: met3 (A9601_02481).
(2) Adenylyl sulfate => 3'-Phosphoadenylyl sulfate. ATP + Adenylyl sulfate <=> ADP + 3'-Phosphoadenylyl sulfate (R00509, EC 2.7.1.25). Catalysed by adenylylsulfate kinase: cysC (A9601_01841).
(3) 3'-Phosphoadenylyl sulfate => Sulfite. Thioredoxin + 3'-Phosphoadenylyl sulfate <=> Thioredoxin disulfide + Sulfite + Adenosine 3',5'-bisphosphate (R02021, EC 1.8.4.8). Catalysed by phosphoadenosine phosphosulfate reductase: cysH (A9601_00941).
(4) Sulfite => Hydrogen sulfide. Hydrogen sulfide + 6 Oxidized ferredoxin + 3 H2O <=> Sulfite + 6 Reduced ferredoxin + 6 H+ (R00859, EC 1.8.7.1). Catalysed by sulfite reductase (ferredoxin): sir (A9601_08201).

## Further reactions
- Hydrogen sulfide => L-Cysteine. O-Acetyl-L-serine + Hydrogen sulfide <=> L-Cysteine + Acetate (R00897, EC 2.5.1.47). Catalysed by cysteine synthase: A9601_01411, A9601_04571.

## Modules complete in this genome
- Cysteine biosynthesis, serine => cysteine (M00021)
- Assimilatory sulfate reduction, sulfate => H2S (M00176)
